# Nucleotide metabolism - Eubacterium callanderi
KEGG pathway elm01232
Organism: Eubacterium callanderi (Prokaryotes > Bacteria > Clostridia > Eubacterium)
Projected from a reference pathway through KEGG orthologs, so not all of it need apply to this organism.
Class: Pathway map

[Guanine ribonucleotide biosynthesis, IMP => GDP,GTP (module M00050, partly present)]
1) IMP => Xanthosine 5'-phosphate. IMP + NAD+ + H2O <=> Xanthosine 5'-phosphate + NADH + H+ (R01130, EC 1.1.1.205). Catalysed by IMP dehydrogenase: ELI_1158.
2) Xanthosine 5'-phosphate => GMP. ATP + Xanthosine 5'-phosphate + Ammonia <=> AMP + Diphosphate + GMP (R01230, EC 6.3.5.2). Catalysed by GMP synthase (glutamine-hydrolysing): ELI_1127, ELI_4243. Alternatively: ATP + Xanthosine 5'-phosphate + L-Glutamine + H2O <=> AMP + Diphosphate + GMP + L-Glutamate (R01231, EC 6.3.5.2). Catalysed by GMP synthase (glutamine-hydrolysing): ELI_1127, ELI_4243.
3) GMP <=> GDP. ATP + GMP <=> ADP + GDP (R00332, EC 2.7.4.8). Catalysed by guanylate kinase: ELI_3332.
4) GDP <=> GTP. Reaction R00330. No gene is listed for this step.

[Pyrimidine deoxyribonucleotide biosynthesis, UDP => dTTP (module M00938, partly present)]
1) UDP <=> dUDP. dUDP + Thioredoxin disulfide + H2O <=> Thioredoxin + UDP (R02018, EC 1.17.4.1). Catalysed by ribonucleoside-diphosphate reductase alpha chain: ELI_2057.
2) dUDP <=> dUTP. Reaction R02331. No gene is listed for this step.
3) dUTP => dUMP. dUTP + H2O <=> dUMP + Diphosphate (R02100, EC 3.6.1.23). Catalysed by dUTP diphosphatase: ELI_2064.
4) dUMP => dTMP. 5,10-Methylenetetrahydrofolate + dUMP + NADPH + H+ <=> Tetrahydrofolate + dTMP + NADP+ (R06613, EC 2.1.1.148). Catalysed by thymidylate synthase (FAD): ELI_3381.
5) dTMP => dTDP. ATP + dTMP <=> ADP + dTDP (R02094, EC 2.7.4.9). Catalysed by dTMP kinase: ELI_4566.
6) dTDP <=> dTTP. Reaction R02093. No gene is listed for this step.

[Adenine ribonucleotide biosynthesis, IMP => ADP,ATP (module M00049, partly present)]
1) IMP => N6-(1,2-Dicarboxyethyl)-AMP. GTP + IMP + L-Aspartate <=> GDP + Orthophosphate + N6-(1,2-Dicarboxyethyl)-AMP (R01135, EC 6.3.4.4). Catalysed by adenylosuccinate synthase: ELI_3887.
2) N6-(1,2-Dicarboxyethyl)-AMP => AMP. N6-(1,2-Dicarboxyethyl)-AMP <=> Fumarate + AMP (R01083, EC 4.3.2.2). Catalysed by adenylosuccinate lyase: ELI_1219.
3) AMP <=> ADP. ATP + AMP <=> 2 ADP (R00127, EC 2.7.4.3). Catalysed by adenylate kinase: ELI_4014.
4) ADP <=> ATP. Reaction R00331. No gene is listed for this step.

[Pyrimidine ribonucleotide biosynthesis, UMP => UDP/UTP,CDP/CTP (module M00052, partly present)]
1) UMP <=> UDP. ATP + UMP <=> ADP + UDP (R00158, EC 2.7.4.22). Catalysed by uridylate kinase: ELI_2482.
2) UDP <=> UTP. Reaction R00156. No gene is listed for this step.
3) UTP => CTP. ATP + UTP + Ammonia <=> ADP + Orthophosphate + CTP (R00571, EC 6.3.4.2). Catalysed by CTP synthase: ELI_4101. Alternatively: ATP + UTP + L-Glutamine + H2O <=> ADP + Orthophosphate + CTP + L-Glutamate (R00573, EC 6.3.4.2). Catalysed by CTP synthase: ELI_4101.
4) CTP <=> CDP. Reaction R00570. No gene is listed for this step.

[Further reactions]
- ADP => dADP. dADP + Thioredoxin disulfide + H2O <=> Thioredoxin + ADP (R02017, EC 1.17.4.1). Catalysed by ribonucleoside-diphosphate reductase alpha chain: ELI_2057.
- GDP => dGDP. dGDP + Thioredoxin disulfide + H2O <=> GDP + Thioredoxin (R02019, EC 1.17.4.1). Catalysed by ribonucleoside-diphosphate reductase alpha chain: ELI_2057.
- CDP => dCDP. dCDP + Thioredoxin disulfide + H2O <=> Thioredoxin + CDP (R02024, EC 1.17.4.1). Catalysed by ribonucleoside-diphosphate reductase alpha chain: ELI_2057.
- IMP => Inosine. IMP + H2O <=> Inosine + Orthophosphate (R01126, EC 3.1.3.5). Catalysed by 5'-nucleotidase: ELI_0025; 5'-nucleotidase / UDP-sugar diphosphatase: ELI_0699, ELI_0849, ELI_1167, ELI_2095, ELI_3471.
- AMP => Adenosine. AMP + H2O <=> Adenosine + Orthophosphate (R00183, EC 3.1.3.5). Catalysed by 5'-nucleotidase: ELI_0025; 5'-nucleotidase / UDP-sugar diphosphatase: ELI_0699, ELI_0849, ELI_1167, ELI_2095, ELI_3471.
- GMP => Guanosine. GMP + H2O <=> Guanosine + Orthophosphate (R01227, EC 3.1.3.5). Catalysed by 5'-nucleotidase: ELI_0025; 5'-nucleotidase / UDP-sugar diphosphatase: ELI_0699, ELI_0849, ELI_1167, ELI_2095, ELI_3471.
- Adenine <=> AMP. AMP + Diphosphate <=> Adenine + 5-Phospho-alpha-D-ribose 1-diphosphate (R00190, EC 2.4.2.7). Catalysed by adenine phosphoribosyltransferase: ELI_3517.
- Hypoxanthine => IMP. IMP + Diphosphate <=> Hypoxanthine + 5-Phospho-alpha-D-ribose 1-diphosphate (R01132, EC 2.4.2.8). Catalysed by hypoxanthine phosphoribosyltransferase: ELI_3782.
- dGTP => Deoxyguanosine. dGTP + H2O <=> Deoxyguanosine + Triphosphate (R01856, EC 3.1.5.1). Catalysed by dGTPase: ELI_0127.
- dGMP => Deoxyguanosine. dGMP + H2O <=> Deoxyguanosine + Orthophosphate (R01968, EC 3.1.3.5). Catalysed by 5'-nucleotidase: ELI_0025; 5'-nucleotidase / UDP-sugar diphosphatase: ELI_0699, ELI_0849, ELI_1167, ELI_2095, ELI_3471.
- Guanine => GMP. GMP + Diphosphate <=> Guanine + 5-Phospho-alpha-D-ribose 1-diphosphate (R01229, EC 2.4.2.22, 2.4.2.8). Catalysed by hypoxanthine phosphoribosyltransferase: ELI_3782; xanthine phosphoribosyltransferase: ELI_0814.
- dGMP <=> dGDP. ATP + dGMP <=> ADP + dGDP (R02090, EC 2.7.4.8). Catalysed by guanylate kinase: ELI_3332.
- Uracil => UMP. UMP + Diphosphate <=> Uracil + 5-Phospho-alpha-D-ribose 1-diphosphate (R00966, EC 2.4.2.9). Catalysed by uracil phosphoribosyltransferase: ELI_2707.
- UMP => Uridine. UMP + H2O <=> Uridine + Orthophosphate (R00963, EC 3.1.3.5). Catalysed by 5'-nucleotidase: ELI_0025; 5'-nucleotidase / UDP-sugar diphosphatase: ELI_0699, ELI_0849, ELI_1167, ELI_2095, ELI_3471.
- CMP => Cytidine. CMP + H2O <=> Cytidine + Orthophosphate (R00511, EC 3.1.3.5). Catalysed by 5'-nucleotidase: ELI_0025; 5'-nucleotidase / UDP-sugar diphosphatase: ELI_0699, ELI_0849, ELI_1167, ELI_2095, ELI_3471.
- CMP <=> CDP. ATP + CMP <=> ADP + CDP (R00512, EC 2.7.4.25). Catalysed by CMP/dCMP kinase: ELI_2508, ELI_2728.
- dCMP => dUMP. dCMP + H2O <=> dUMP + Ammonia (R01663, EC 3.5.4.12). Catalysed by dCMP deaminase: ELI_1347.
- dUMP => dUDP. ATP + dUMP <=> ADP + dUDP (R02098, EC 2.7.4.9). Catalysed by dTMP kinase: ELI_4566.
- dUMP => Deoxyuridine. dUMP + H2O <=> Deoxyuridine + Orthophosphate (R02102, EC 3.1.3.5). Catalysed by 5'-nucleotidase: ELI_0025; 5'-nucleotidase / UDP-sugar diphosphatase: ELI_0699, ELI_0849, ELI_1167, ELI_2095, ELI_3471.
- dCMP => Deoxycytidine. dCMP + H2O <=> Deoxycytidine + Orthophosphate (R01664, EC 3.1.3.5). Catalysed by 5'-nucleotidase: ELI_0025; 5'-nucleotidase / UDP-sugar diphosphatase: ELI_0699, ELI_0849, ELI_1167, ELI_2095, ELI_3471.
- dCMP <=> dCDP. ATP + dCMP <=> ADP + dCDP (R01665, EC 2.7.4.25). Catalysed by CMP/dCMP kinase: ELI_2508, ELI_2728.
- dCTP => dUTP. dCTP + H2O <=> dUTP + Ammonia (R02325, EC 3.5.4.13). Catalysed by dCTP deaminase: ELI_2628.
- dTMP => Thymidine. dTMP + H2O <=> Thymidine + Orthophosphate (R01569, EC 3.1.3.5). Catalysed by 5'-nucleotidase: ELI_0025; 5'-nucleotidase / UDP-sugar diphosphatase: ELI_0699, ELI_0849, ELI_1167, ELI_2095, ELI_3471.
- dTTP => dTMP. dTTP + H2O <=> dTMP + Diphosphate (R11323, EC 3.6.1.-). Catalysed by nucleoside triphosphate pyrophosphatase: ELI_4205.
- Xanthine => Xanthosine 5'-phosphate. Xanthosine 5'-phosphate + Diphosphate <=> Xanthine + 5-Phospho-alpha-D-ribose 1-diphosphate (R02142, EC 2.4.2.22, 2.4.2.8). Catalysed by hypoxanthine phosphoribosyltransferase: ELI_3782; xanthine phosphoribosyltransferase: ELI_0814.
- Xanthosine 5'-phosphate => Xanthosine. Xanthosine 5'-phosphate + H2O <=> Xanthosine + Orthophosphate (R02719, EC 3.1.3.5). Catalysed by 5'-nucleotidase: ELI_0025; 5'-nucleotidase / UDP-sugar diphosphatase: ELI_0699, ELI_0849, ELI_1167, ELI_2095, ELI_3471.
- ATP => dATP. ATP + Formate <=> dATP + CO2 + H2O (R11634, EC 1.1.98.6). Catalysed by ribonucleoside-triphosphate reductase (formate): ELI_3633.
- GTP => dGTP. GTP + Formate <=> dGTP + CO2 + H2O (R11633, EC 1.1.98.6). Catalysed by ribonucleoside-triphosphate reductase (formate): ELI_3633.
- UTP => UMP. UTP + H2O <=> UMP + Diphosphate (R00662, EC 3.6.1.-). Catalysed by nucleoside triphosphate pyrophosphatase: ELI_4205.
- UTP => dUTP. UTP + Formate <=> dUTP + CO2 + H2O (R11635, EC 1.1.98.6). Catalysed by ribonucleoside-triphosphate reductase (formate): ELI_3633.
- CTP => CMP. CTP + H2O <=> CMP + Diphosphate (R00515, EC 3.6.1.-). Catalysed by nucleoside triphosphate pyrophosphatase: ELI_4205.
- CTP => dCTP. CTP + Formate <=> dCTP + CO2 + H2O (R11636, EC 1.1.98.6). Catalysed by ribonucleoside-triphosphate reductase (formate): ELI_3633.
- XTP => Xanthosine 5'-phosphate. XTP + H2O <=> Xanthosine 5'-phosphate + Diphosphate (R02720, EC 3.6.1.66). Catalysed by XTP/dITP diphosphohydrolase: ELI_0950.
- dITP => 2'-Deoxyinosine 5'-phosphate. dITP + H2O <=> 2'-Deoxyinosine 5'-phosphate + Diphosphate (R03531, EC 3.6.1.66). Catalysed by XTP/dITP diphosphohydrolase: ELI_0950.
- 2'-Deoxyinosine 5'-phosphate => Deoxyinosine. 2'-Deoxyinosine 5'-phosphate + H2O <=> Deoxyinosine + Orthophosphate (R12958, EC 3.1.3.5). Catalysed by 5'-nucleotidase: ELI_0025; 5'-nucleotidase / UDP-sugar diphosphatase: ELI_0699, ELI_0849, ELI_1167, ELI_2095, ELI_3471.
- dAMP <=> dADP. ATP + dAMP <=> ADP + dADP (R01547, EC 2.7.4.3). Catalysed by adenylate kinase: ELI_4014.
- dAMP => Deoxyadenosine. dAMP + H2O <=> Deoxyadenosine + Orthophosphate (R02088, EC 3.1.3.5). Catalysed by 5'-nucleotidase: ELI_0025; 5'-nucleotidase / UDP-sugar diphosphatase: ELI_0699, ELI_0849, ELI_1167, ELI_2095, ELI_3471.
